One subsystem of AGORA2 Escherichia coli 2866750, a genome-scale metabolic model of Escherichia coli 2866750, version 2.01: 19 reactions and 12 genes.

- L-alanine + H+ + Pimeloyl-CoA <-> 8-Amino-7-oxononanoate + CO2 + CoA in the cytosol. 8-amino-7-oxononanoate synthase (EC 2.3.1.47), no gene assigned.
- 8-Amino-7-oxononanoate + S-Adenosyl-L-methionine <-> S-Adenosyl-4-methylthio-2-oxobutanoate + 7,8-Diaminononanoate in the cytosol. adenosylmethionine-8-amino-7-oxononanoate transaminase (EC 2.6.1.62), encoded by 1116030.3.773.peg.
- ATP + CO2 + 7,8-Diaminononanoate -> ADP + Dethiobiotin + 3 H+ + phosphate in the cytosol. dethiobiotin synthase (EC 6.3.3.3), encoded by 1116030.3.1628.peg or 1116030.3.777.peg.
- S-Adenosyl-L-methionine + Dethiobiotin + Sulfur -> Biotin + 5-Deoxyadenosine + H+ + L-methionine in the cytosol. Biotin synthase (EC 2.8.1.6), encoded by 1116030.3.774.peg.
- Biotin amide + H2O <-> Biotin + Ammonium in the cytosol. Biotin-amide amidohydrolase, encoded by EC2866750_RS22650 or WP_001295506.1.
- d-biotin d-sulfoxide + H+ + NADH -> Biotin + H2O + NAD+ in the cytosol. Biotin sulfoxide reductase (EC 1.-.-.-), encoded by EC2866750_RS20405.
- d-biotin d-sulfoxide + H+ + NADPH -> Biotin + H2O + NADP+ in the cytosol. Biotin sulfoxide reductase (EC 1.-.-.-), encoded by EC2866750_RS20405.
- Holocarboxylase (biotin covalent bound to Lys residue of apoC) + ATP + Bicarbonate -> ADP + Carboxybiotin-carboxyl-carrier protein + H+ + phosphate in the cytosol. biotin-carboxyl-carrier-protein:carbon-dioxide ligase (ADP-forming), encoded by (EC2866750_RS18820 and EC2866750_RS18825 and EC2866750_RS18970 and unknown gene) or WP_000815511.1.
- Biocytin + H2O -> Biotin + L-lysine in the cytosol. Biotinidase (Biotin) (EC 3.5.1.12), encoded by WP_001295506.1 or EC2866750_RS22650.
- S-Adenosyl-L-methionine + Malonyl-CoA -> S-Adenosyl-L-homocysteine + Malonyl-CoA methyl ester in the cytosol. Malonyl-CoA methyltransferase BioC (EC 2.1.1.197), no gene assigned.
- H+ + Malonyl-[acyl-carrier protein] + Malonyl-CoA methyl ester -> 3-ketoglutaryl-ACP methyl ester + CO2 + CoA in the cytosol. Malonyl-CoA condensation catalyzed by FabH, no gene assigned.
- 3-ketoglutaryl-ACP methyl ester + H+ + NADPH -> 3-hydroxyglutaryl-ACP methyl ester + NADP+ in the cytosol. 3-ketoacyl-ACP-reductase (FabG), no gene assigned.
- 3-hydroxyglutaryl-ACP methyl ester -> Enoylglutaryl-ACP methyl ester + H2O in the cytosol. 3-hydroxyacyl-ACP-dehydratase (FabZ), no gene assigned.
- Enoylglutaryl-ACP methyl ester + H+ + NADPH -> Glutaryl-ACP methyl ester + NADP+ in the cytosol. Enoyl-ACP-reductase (FabI), no gene assigned.
- Glutaryl-ACP methyl ester + H+ + Malonyl-[acyl-carrier protein] -> 3-ketopimeloyl-ACP methyl ester + acyl carrier protein + CO2 in the cytosol. Glutaryl-ACP condensation catalyzed by FabB or FabF, no gene assigned.
- 3-ketopimeloyl-ACP methyl ester + H+ + NADPH -> 3-hydroxypimeloyl-ACP methyl ester + NADP+ in the cytosol. 3-ketoacyl-ACP-reductase (FabG), no gene assigned.
- 3-hydroxypimeloyl-ACP methyl ester -> Enoylpimeloyl-ACP methyl ester + H2O in the cytosol. 3-hydroxyacyl-ACP-dehydratase (FabZ), no gene assigned.
- Enoylpimeloyl-ACP methyl ester + H+ + NADPH -> NADP+ + Pimeloyl-ACP methyl ester in the cytosol. Enoyl-ACP-reductase (FabI), no gene assigned.
- H2O + Pimeloyl-ACP methyl ester -> H+ + methanol + Pimeloyl-ACP in the cytosol. Cleavage of ester from pimeloyl-ACP methyl ester (BioH) (EC 3.1.1.85), encoded by 1116030.3.3859_4.peg.

Subsystem: Biotin metabolism